A KEGG organism pathway
Organism: Leisingera sp. NJS201 (Prokaryotes > Bacteria > Alphaproteobacteria > Leisingera)
The steps and any description are KEGG's general ones. This genome's genes are matched to them by orthology.

Reaction sequence 1
1. D-Fructose 6-phosphate <=> D-Mannose 6-phosphate. D-Mannose 6-phosphate <=> D-Fructose 6-phosphate (R00772, EC 5.3.1.8). Catalysed by mannose-1-phosphate guanylyltransferase / mannose-6-phosphate isomerase: ETW23_21875.
2. D-Mannose 6-phosphate <=> D-Mannose 1-phosphate (R01818, EC 5.4.2.8). Catalysed by phosphomannomutase / phosphoglucomutase: ETW23_13370.
3. D-Mannose 1-phosphate => GDP-mannose. GTP + D-Mannose 1-phosphate <=> Diphosphate + GDP-mannose (R00885, EC 2.7.7.13). Catalysed by mannose-1-phosphate guanylyltransferase / mannose-6-phosphate isomerase: ETW23_21875.

Further reactions
D-Fructose 1,6-bisphosphate => D-Fructose 6-phosphate. D-Fructose 1,6-bisphosphate + H2O <=> D-Fructose 6-phosphate + Orthophosphate (R00762, EC 3.1.3.11). Catalysed by fructose-1,6-bisphosphatase II / sedoheptulose-1,7-bisphosphatase: glpX (ETW23_05405).
D-Fructose 1,6-bisphosphate <=> D-Glyceraldehyde 3-phosphate. D-Fructose 1,6-bisphosphate <=> Glycerone phosphate + D-Glyceraldehyde 3-phosphate (R01068, EC 4.1.2.13). Catalysed by fructose-bisphosphate aldolase, class I: ETW23_13095.
D-Glyceraldehyde 3-phosphate <=> Glycerone phosphate (R01015, EC 5.3.1.1). Catalysed by triosephosphate isomerase (TIM): ETW23_07310.
D-Fructose 1-phosphate <=> Glycerone phosphate + D-Glyceraldehyde (R02568, EC 4.1.2.13). Catalysed by fructose-bisphosphate aldolase, class I: ETW23_13095.
D-Mannose => D-Mannose 6-phosphate. Protein N(pi)-phospho-L-histidine + D-Mannose <=> Protein histidine + D-Mannose 6-phosphate (R02630, EC 2.7.1.191). Catalysed by mannose PTS system EIIA component: ETW23_18005.
L-Fuculose 1-phosphate => (S)-Lactaldehyde + Glycerone phosphate. L-Fuculose 1-phosphate <=> Glycerone phosphate + (S)-Lactaldehyde (R02262, EC 4.1.2.17). Catalysed by L-fuculose-phosphate aldolase: ETW23_09675.

Name of this pathway: Fructose and mannose metabolism - Leisingera sp. NJS201
KEGG pathway lev00051
Class: Metabolism > Carbohydrate metabolism

Modules complete in this genome
GDP-Man biosynthesis, Fru-6P => GDP-Man (M01000)
